One subsystem of AGORA2 Streptococcus mutans TCI 96, a genome-scale metabolic model of Streptococcus mutans TCI 96, version 2.01: 3 reactions and 4 genes.

1. L-ascorbate 6-phosphate lactonase, EC 3.1.1.-
   L-ascorbate-6-phosphate + Water → 3-keto-L-gulonate-6-phosphate + proton  (cytosol)
   Genes: K5M_RS0101110

2. galactarate dehydratase, EC 4.2.1.42
   D-Galactarate → 5-Dehydro-4-deoxy-D-glucarate + Water  (cytosol)
   Genes: WP_002267743.1 or K5M_RS0106115

3. L-Gulono-1,4-lactone lactonohydrolase
   L-gulono-1,4-lactone + Water ⇌ L-gulonate + proton  (cytosol)
   Genes: WP_002267295.1

Genes: K5M_RS0101110, WP_002267743.1, K5M_RS0106115, WP_002267295.1

Subsystem: Ascorbate and aldarate metabolism